AGORA2 Klebsiella pneumoniae 361 1301: Squalene and cholesterol synthesis
Organism: Klebsiella pneumoniae 361 1301
4 reactions and 9 genes.
Reactions are grouped by the subsystem they have in other AGORA2 strains.

- (R)-5-Diphosphomevalonate + ATP → ADP + CO2 + Isopentenyl diphosphate + phosphate in the cytoplasm. Diphosphomevalonate Decarboxylase, Cytosol, encoded by WP_002884329.1.
- Isopentenyl diphosphate ⇌ Dimethylallyl diphosphate in the cytoplasm. Isopentenyl-Diphosphate D-Isomerase (EC 5.3.3.2), encoded by WP_002916298.1 or J050_RS23200.
- Farnesyl diphosphate ⇌ alpha-Farnesene + Diphosphate in the cytoplasm. (2E,6E)-farnesyl-diphosphate diphosphate-lyase(alpha-farnesene-forming), encoded by J050_RS02250 or WP_002913342.1.
- ATP + (R)-mevalonate → (R)-5-phosphonatomevalonate(3-) + ADP + H+ in the cytoplasm. Mevalonate Kinase (ATP) Cytosol, encoded by J050_RS11730 or WP_004151053.1 or WP_004151801.1 or WP_002890286.1.

Genes: WP_002884329.1, J050_RS02250, WP_002913342.1, WP_002916298.1, J050_RS23200, J050_RS11730, WP_004151053.1, WP_004151801.1, WP_002890286.1